# Metabolic pathways - Rhinichthys klamathensis goyatoka (western speckled dace) (part 9 of 12)
KEGG pathway rkg01100
Organism: Rhinichthys klamathensis goyatoka (western speckled dace) (Eukaryotes > Animals > Fishes > Cypriniformes)
Derived from the reference map by orthology, which does not show that the pathway is active here.

[Further reactions]
NAD+ <=> Nicotinamide. NAD+ + Protein N6-acetyl-L-lysine + H2O <=> Nicotinamide + Protein lysine + O-Acetyl-ADP-ribose + H+ (R10634, EC 2.3.1.286). Catalysed by NAD-dependent protein deacetylase sirtuin 1: sirt1; NAD-dependent protein deacetylase sirtuin 2: sirt2; NAD-dependent protein deacetylase sirtuin 3: si:dkey-103i16.6, sirt3; NAD-dependent protein deacetylase/lipoamidase sirtuin 4: sirt4; NAD-dependent protein deacetylase sirtuin 5: sirt5, 130100725; NAD-dependent protein deacetylase sirtuin 6: sirt6; NAD-dependent protein deacetylase sirtuin 7: sirt7.
NAD+ <=> NADP+. NADPH + NAD+ + H+ <=> NADP+ + NADH + H+ (R13176, EC 7.1.1.1). Catalysed by proton-translocating NAD(P)+ transhydrogenase: nnt (130102238), nnt2 (130103981).
dGDP <=> dGTP. dGTP + Pyruvate <=> dGDP + Phosphoenolpyruvate (R01858, EC 2.7.1.40). Catalysed by pyruvate kinase: pklr, pkmb.
dGDP <=> dGMP. ATP + dGMP <=> ADP + dGDP (R02090, EC 2.7.4.8). Catalysed by guanylate kinase: guk1b, guk1a.
dCDP <=> dCMP. ATP + dCMP <=> ADP + dCDP (R01665, EC 2.7.4.14). Catalysed by UMP-CMP kinase: cmpk1; UMP-CMP kinase 2, mitochondrial: cmpk2.
dCDP <=> dCMP. dCDP + H2O <=> dCMP + Orthophosphate (R01667, EC 3.6.1.12). Catalysed by dCTP diphosphatase: dctpp1.
Links Enzyme N6-(lipoyl)lysine + 4-Methyl-2-oxopentanoate and [Dihydrolipoyllysine-residue (2-methylpropanoyl)transferase] S-(3-methylbutanoyl)dihydrolipoyllysine. 4-Methyl-2-oxopentanoate + Enzyme N6-(lipoyl)lysine <=> [Dihydrolipoyllysine-residue (2-methylpropanoyl)transferase] S-(3-methylbutanoyl)dihydrolipoyllysine + CO2 (R01702, EC 1.2.4.4). Catalysed by 2-oxoisovalerate dehydrogenase E1 component subunit alpha: bckdha; 2-oxoisovalerate dehydrogenase E1 component subunit beta: bckdhb.
L-Arginine <=> N(omega)-Hydroxyarginine. L-Arginine + Oxygen + NADPH + H+ <=> N(omega)-Hydroxyarginine + NADP+ + H2O (R00558, EC 1.14.13.39). Catalysed by nitric-oxide synthase, brain: nos1 (130088116); nitric-oxide synthase, inducible: 130103694, 130103695, 130103705, nos2b (130104588).
N(omega)-Hydroxyarginine <=> Nitric oxide. NADPH + 2 N(omega)-Hydroxyarginine + 2 Oxygen + H+ <=> NADP+ + 2 Nitric oxide + 2 L-Citrulline + 2 H2O (R00111, EC 1.14.13.39). Catalysed by nitric-oxide synthase, brain: nos1; nitric-oxide synthase, inducible: 130103694, 130103695, 130103705, nos2b.
4-Guanidinobutanoate <=> 4-Aminobutanoate. L-Arginine + 4-Aminobutanoate <=> L-Ornithine + 4-Guanidinobutanoate (R01989, EC 2.1.4.1). Catalysed by glycine amidinotransferase: 130073417, gatm.
4-Aminobutanoate <=> Homocarnosine. Homocarnosine + H2O <=> 4-Aminobutanoate + L-Histidine (R01992, EC 3.4.13.18). Catalysed by cytosolic nonspecific dipeptidase: cndp2.
4-Guanidinobutanoate <=> 4-Aminobutanoate. 4-Guanidinobutanoate + H2O <=> 4-Aminobutanoate + Urea (R01990, EC 3.5.3.7). Catalysed by taurocyamine/4-guanidinobutanoate/3-guanidinopropanoate hydrolase: agmat (130090593).
D-Arginine <=> 5-Guanidino-2-oxopentanoate. D-Arginine + H2O + Oxygen <=> 5-Guanidino-2-oxopentanoate + Ammonia + Hydrogen peroxide (R02923, EC 1.4.3.3). Catalysed by D-amino-acid oxidase: 130097117.
L-Citrulline <=> L-Arginine. 2 L-Arginine + 4 Oxygen + 3 NADPH + 3 H+ <=> 2 Nitric oxide + 2 L-Citrulline + 3 NADP+ + 4 H2O (R00557, EC 1.14.13.39). Catalysed by nitric-oxide synthase, brain: nos1; nitric-oxide synthase, inducible: 130103694, 130103695, 130103705, nos2b.
Pyridoxal phosphate <=> Pyridoxamine phosphate. Pyridoxamine phosphate + H2O + Oxygen <=> Pyridoxal phosphate + Ammonia + Hydrogen peroxide (R00277, EC 1.4.3.5). Catalysed by pyridoxamine 5'-phosphate oxidase: pnpo.
Pyridoxamine phosphate <=> Pyridoxamine. ATP + Pyridoxamine <=> ADP + Pyridoxamine phosphate (R02493, EC 2.7.1.35). Catalysed by pyridoxine kinase: pdxka, pdxkb.
Pyridoxamine phosphate <=> Pyridoxamine. Pyridoxamine + Orthophosphate <=> Pyridoxamine phosphate + H2O (R02494, EC 3.1.3.74). Catalysed by pyridoxal phosphatase: pdxp; pyridoxal phosphate phosphatase PHOSPHO2: phospho2.
D-Gluconic acid <=> D-Glucono-1,5-lactone. D-Glucono-1,5-lactone + H2O <=> D-Gluconic acid (R01519, EC 3.1.1.17). Catalysed by gluconolactonase: rgn.
Tryptamine <=> Indole-3-acetaldehyde. Tryptamine + H2O + Oxygen <=> Indole-3-acetaldehyde + Ammonia + Hydrogen peroxide (R02173, EC 1.4.3.22, 1.4.3.4). Catalysed by monoamine oxidase: maoa, si:ch211-127i16.2; diamine oxidase: aoc1 (130070551).
Pregnenolone <=> 3beta-Hydroxypregn-5-en-20-one sulfate. Pregnenolone + Sulfate <=> 3beta-Hydroxypregn-5-en-20-one sulfate + H2O (R08942, EC 3.1.6.2). Catalysed by steryl-sulfatase: sts.
Androstenedione <=> 11beta-Hydroxyandrost-4-ene-3,17-dione. 2 Reduced adrenal ferredoxin + Androstenedione + Oxygen + 2 H+ <=> 11beta-Hydroxyandrost-4-ene-3,17-dione + 2 Oxidized adrenal ferredoxin + H2O (R02725, EC 1.14.15.4). Catalysed by steroid 11beta-monooxygenase: 130103912.
11beta-Hydroxyandrost-4-ene-3,17-dione <=> Adrenosterone. 11beta-Hydroxyandrost-4-ene-3,17-dione + NADP+ <=> Adrenosterone + NADPH + H+ (R04758, EC 1.1.1.146). Catalysed by corticosteroid 11-beta-dehydrogenase isozyme 1: hsd11b1la, hsd11b1lb.
Androstenedione <=> 5alpha-Androstane-3,17-dione. 5alpha-Androstane-3,17-dione + NADP+ <=> Androstenedione + NADPH + H+ (R10242, EC 1.3.1.22). Catalysed by 3-oxo-5-alpha-steroid 4-dehydrogenase 1: srd5a1; 3-oxo-5-alpha-steroid 4-dehydrogenase 2: srd5a2a, srd5a2b; 3-oxo-5-alpha-steroid 4-dehydrogenase 3 / polyprenol reductase: srd5a3.
5alpha-Androstane-3,17-dione <=> Dihydrotestosterone. 5alpha-Androstane-3,17-dione + NADPH + H+ <=> Dihydrotestosterone + NADP+ (R13220, EC 1.1.1.64). Catalysed by testosterone 17beta-dehydrogenase (NADP+): hsd17b3.
Androsterone <=> 5alpha-Androstane-3,17-dione. Androsterone + NAD+ <=> 5alpha-Androstane-3,17-dione + NADH + H+ (R02476, EC 1.1.1.-). Catalysed by 11-cis-retinol dehydrogenase / 3alpha-hydroxysteroid dehydrogenase: rdh5.
Androsterone <=> Androsterone glucuronide. Androsterone + UDP-glucuronate <=> Androsterone glucuronide + UDP (R02478, EC 2.4.1.17). Catalysed by glucuronosyltransferase: 130069104, ugt5g1, 130076541, 130082834, ugt1b1, 130088159, 130088161, 130104456, ugt5a1, 130104460.
Progesterone <=> 11beta-Hydroxyprogesterone. Progesterone + 2 Reduced ferredoxin + Oxygen + 2 H+ <=> 11beta-Hydroxyprogesterone + 2 Oxidized ferredoxin + H2O (R02218, EC 1.14.15.4). Catalysed by steroid 11beta-monooxygenase: 130103912.
11beta-Hydroxyprogesterone <=> Corticosterone. 11beta-Hydroxyprogesterone + [Reduced NADPH---hemoprotein reductase] + Oxygen <=> Corticosterone + [Oxidized NADPH---hemoprotein reductase] + H2O (R03849, EC 1.14.14.16). Catalysed by steroid 21-monooxygenase: cyp21a2.
Dehydroepiandrosterone <=> Dehydroepiandrosterone sulfate. Dehydroepiandrosterone sulfate + H2O <=> Dehydroepiandrosterone + Sulfate (R03404, EC 3.1.6.2). Catalysed by steryl-sulfatase: sts.
Estrone <=> Estradiol-17beta. Estradiol-17beta + NAD+ <=> Estrone + NADH + H+ (R02352, EC 1.1.1.62). Catalysed by 17beta-estradiol 17-dehydrogenase: hsd17b1 (130090640); 17beta-estradiol 17-dehydrogenase / very-long-chain 3-oxoacyl-CoA reductase: hsd20b2 (130072046), hsd17b12b (130091236), hsd17b12a (130104466); 17beta-estradiol 17-dehydrogenase / 3alpha(17beta)-hydroxysteroid dehydrogenase (NAD+): hsd17b2; 17beta-estradiol 17-dehydrogenase / 3alpha(17beta)-hydroxysteroid dehydrogenase (NAD+) / 3-oxoacyl-[acyl-carrier protein] reductase alpha subunit: hsd17b8; 17beta-estradiol 17-dehydrogenase / 3beta-hydroxysteroid 3-dehydrogenase: hsd17b7.
Testosterone <=> Androstenediol. Testosterone + H+ + NADH <=> Androstenediol + NAD+ (R02499, EC 1.1.1.145, 5.3.3.1). Catalysed by 3beta-hydroxy-Delta5-steroid dehydrogenase / steroid Delta-isomerase: hsd3b1.
Estriol <=> 16alpha-Hydroxyestrone. Estriol + NAD+ <=> 16alpha-Hydroxyestrone + NADH + H+ (R04681, EC 1.1.1.62). Catalysed by 17beta-estradiol 17-dehydrogenase: hsd17b1; 17beta-estradiol 17-dehydrogenase / very-long-chain 3-oxoacyl-CoA reductase: hsd20b2, hsd17b12b, hsd17b12a; 17beta-estradiol 17-dehydrogenase / 3alpha(17beta)-hydroxysteroid dehydrogenase (NAD+): hsd17b2; 17beta-estradiol 17-dehydrogenase / 3alpha(17beta)-hydroxysteroid dehydrogenase (NAD+) / 3-oxoacyl-[acyl-carrier protein] reductase alpha subunit: hsd17b8; 17beta-estradiol 17-dehydrogenase / 3beta-hydroxysteroid 3-dehydrogenase: hsd17b7.
Estriol <=> 16alpha-Hydroxyestrone. Estriol + NADP+ <=> 16alpha-Hydroxyestrone + NADPH + H+ (R04682, EC 1.1.1.62). Catalysed by 17beta-estradiol 17-dehydrogenase: hsd17b1; 17beta-estradiol 17-dehydrogenase / very-long-chain 3-oxoacyl-CoA reductase: hsd20b2, hsd17b12b, hsd17b12a; 17beta-estradiol 17-dehydrogenase / 3alpha(17beta)-hydroxysteroid dehydrogenase (NAD+): hsd17b2; 17beta-estradiol 17-dehydrogenase / 3alpha(17beta)-hydroxysteroid dehydrogenase (NAD+) / 3-oxoacyl-[acyl-carrier protein] reductase alpha subunit: hsd17b8; 17beta-estradiol 17-dehydrogenase / 3beta-hydroxysteroid 3-dehydrogenase: hsd17b7.
Estrone <=> Estradiol-17beta. Estradiol-17beta + NADP+ <=> Estrone + NADPH + H+ (R02353, EC 1.1.1.62). Catalysed by 17beta-estradiol 17-dehydrogenase: hsd17b1; 17beta-estradiol 17-dehydrogenase / very-long-chain 3-oxoacyl-CoA reductase: hsd20b2, hsd17b12b, hsd17b12a; 17beta-estradiol 17-dehydrogenase / 3alpha(17beta)-hydroxysteroid dehydrogenase (NAD+): hsd17b2; 17beta-estradiol 17-dehydrogenase / 3alpha(17beta)-hydroxysteroid dehydrogenase (NAD+) / 3-oxoacyl-[acyl-carrier protein] reductase alpha subunit: hsd17b8; 17beta-estradiol 17-dehydrogenase / 3beta-hydroxysteroid 3-dehydrogenase: hsd17b7.
Thymine <=> Thymidine. Thymidine + Orthophosphate <=> Thymine + 2-Deoxy-D-ribose 1-phosphate (R01570, EC 2.4.2.4). Catalysed by thymidine phosphorylase: tymp (130079932).
Thymidine <=> dTMP. ATP + Thymidine <=> ADP + dTMP (R01567, EC 2.7.1.21). Catalysed by thymidine kinase: tk1 (130076625), tk2 (130083435).
dTMP <=> dTDP. dTDP + H2O <=> dTMP + Orthophosphate (R02092, EC 3.6.1.5). Catalysed by apyrase: entpd8, entpd3, entpd1.
dTDP <=> dTTP. dTTP + H2O <=> dTDP + Orthophosphate (R02095, EC 3.6.1.5). Catalysed by apyrase: entpd8, entpd3, entpd1.
dTTP <=> dTMP. dTTP + H2O <=> dTMP + Diphosphate (R11323, EC 3.6.1.9, 3.6.1.-). Catalysed by ectonucleotide pyrophosphatase/phosphodiesterase family member 1/3: 130092426, enpp1; putative bifunctional nucleoside triphosphate pyrophosphatase / methyltransferase: asmtl.
Thymidine <=> dTMP. dTMP + H2O <=> Thymidine + Orthophosphate (R01569, EC 3.1.3.5, 3.1.3.89). Catalysed by 5'-nucleotidase: nt5c1aa, 130071364, nt5c2a, nt5c1ba, 130086041, nt5c2l1, nt5c2b, nt5c1ab, nt5c1bb; 5'-deoxynucleotidase: hddc2; 5'-nucleotidase: nt5e.
Thomsen-Friedenreich antigen <=> Sialyl T antigen. CMP-N-acetylneuraminate + Thomsen-Friedenreich antigen <=> CMP + Sialyl T antigen (R05913, EC 2.4.3.4). Catalysed by beta-galactoside alpha-2,3-sialyltransferase (sialyltransferase 4B): st3gal2 (130087738).
Sialyl T antigen <=> (Gal)1 (GalNAc)1 (Neu5Ac)2 (Ser/Thr)1. CMP-N-acetylneuraminate + Sialyl T antigen <=> CMP + G00027 (R05914, EC 2.4.3.3, 2.4.3.7). Catalysed by N-acetylgalactosaminide alpha-2,6-sialyltransferase (sialyltransferase 7C): st6galnac3 (130097518); N-acetylgalactosaminide alpha-2,6-sialyltransferase (sialyltransferase 7D): st6galnac4 (130100626); alpha-N-acetylgalactosaminide alpha-2,6-sialyltransferase (sialyltransferase 7A): st6galnac1.2 (130088564), st6galnac1.1 (130088629); alpha-N-acetylgalactosaminide alpha-2,6-sialyltransferase (sialyltransferase 7B): st6galnac (130069679), st6galnac2 (130087195).
(GalNAc)1 (GlcNAc)1 (Ser/Thr)1 <=> (Gal)1 (GalNAc)1 (GlcNAc)1 (Ser/Thr)1. UDP-D-galactose + G00031 <=> UDP + G00032 (R07628, EC 2.4.1.-). Catalysed by beta-1,4-galactosyltransferase 5: b4galt5.
HCO3- <=> CO2. HCO3- + H+ <=> CO2 + H2O (R10092, EC 4.2.1.1). Catalysed by carbonic anhydrase: ca9 (130069383), ca8 (130070929), car15 (130078134), ca7 (130083437), ca5a (130085199), ca14 (130090157), ca12 (130099302), ca6 (130102169); carbonic anhydrase 2: 130078385, ca2 (130084101); carbonic anhydrase 4: 130080590.
Starch <=> alpha-D-Glucose. Starch + H2O <=> D-Glucose + Starch (R01790, EC 3.2.1.3). Catalysed by maltase-glucoamylase: si.
Starch <=> Dextrin. Starch <=> Dextrin + Maltose (R02112, EC 3.2.1.1). Catalysed by alpha-amylase: amy2al1 (130080174), amy2a (130089597).
Maltodextrin <=> Maltose. Maltodextrin + H2O <=> Maltose (R11262, EC 3.2.1.1). Catalysed by alpha-amylase: amy2al1, amy2a.
Maltose <=> D-Glucose. Maltose + H2O <=> 2 D-Glucose (R00028, EC 3.2.1.20). Catalysed by maltase-glucoamylase: si; lysosomal alpha-glucosidase: gaa2, gaa; neutral alpha-glucosidase C: ganc.
S-Adenosyl-L-homocysteine <=> S-Adenosyl-L-methionine. S-Adenosyl-L-methionine + Glycine <=> S-Adenosyl-L-homocysteine + Sarcosine (R00367, EC 2.1.1.20). Catalysed by glycine N-methyltransferase: gnmt (130088929).
6-Pyruvoyltetrahydropterin <=> 6-Lactoyl-5,6,7,8-tetrahydropterin. 6-Lactoyl-5,6,7,8-tetrahydropterin + NADP+ <=> 6-Pyruvoyltetrahydropterin + NADPH + H+ (R04285, EC 1.1.1.184, 1.1.1.21). Catalysed by aldehyde reductase: akr1b1.2; carbonyl reductase 1: cbr1 (130085515), cbr1l (130096466).
6-Lactoyl-5,6,7,8-tetrahydropterin <=> Tetrahydrobiopterin. Tetrahydrobiopterin + NADP+ <=> 6-Lactoyl-5,6,7,8-tetrahydropterin + NADPH + H+ (R01813, EC 1.1.1.153). Catalysed by sepiapterin reductase: sprb, spra.
Tetrahydrobiopterin <=> Dihydrobiopterin. Dihydrobiopterin + NADH + H+ <=> Tetrahydrobiopterin + NAD+ (R01793, EC 1.5.1.34). Catalysed by dihydropteridine reductase: qdprb.1 (130089568), qdpra (130089738).
7,8-Dihydrobiopterin <=> Sepiapterin. 7,8-Dihydrobiopterin + NADP+ <=> Sepiapterin + NADPH + H+ (R02975, EC 1.1.1.153, 1.1.1.184). Catalysed by sepiapterin reductase: sprb, spra; carbonyl reductase 1: cbr1, cbr1l.
Tetrahydrobiopterin <=> Dihydrobiopterin. Dihydrobiopterin + NADPH + H+ <=> Tetrahydrobiopterin + NADP+ (R01794, EC 1.5.1.34). Catalysed by dihydropteridine reductase: qdprb.1, qdpra.
Tetrahydrobiopterin <=> 4a-Hydroxytetrahydrobiopterin. L-Phenylalanine + Tetrahydrobiopterin + Oxygen <=> L-Tyrosine + 4a-Hydroxytetrahydrobiopterin (R07211, EC 1.14.16.1). Catalysed by phenylalanine-4-hydroxylase: pah.
4a-Hydroxytetrahydrobiopterin <=> Dihydrobiopterin. 4a-Hydroxytetrahydrobiopterin <=> Dihydrobiopterin + H2O (R04734, EC 4.2.1.96). Catalysed by 4a-hydroxytetrahydrobiopterin dehydratase: 130079512, pcbd1 (130089614).
Tetrahydrobiopterin <=> 4a-Hydroxytetrahydrobiopterin. L-Tyrosine + Tetrahydrobiopterin + Oxygen <=> 3,4-Dihydroxy-L-phenylalanine + 4a-Hydroxytetrahydrobiopterin (R07212, EC 1.14.16.2). Catalysed by tyrosine 3-monooxygenase: th2, th.
Tetrahydrobiopterin <=> 4a-Hydroxytetrahydrobiopterin. L-Tryptophan + Tetrahydrobiopterin + Oxygen <=> 5-Hydroxy-L-tryptophan + 4a-Hydroxytetrahydrobiopterin (R07213, EC 1.14.16.4). Catalysed by tryptophan 5-monooxygenase: tph1a, tph1b, tph2.
Tetrahydrobiopterin <=> 6-(1'-Hydroxy-2'-oxopropyl)-tetrahydropterin. Tetrahydrobiopterin + NADP+ <=> 6-(1'-Hydroxy-2'-oxopropyl)-tetrahydropterin + NADPH + H+ (R11764, EC 1.1.1.21). Catalysed by aldehyde reductase: akr1b1.2.
6-(1'-Hydroxy-2'-oxopropyl)-tetrahydropterin <=> 6-Pyruvoyltetrahydropterin. 6-(1'-Hydroxy-2'-oxopropyl)-tetrahydropterin + NADP+ <=> 6-Pyruvoyltetrahydropterin + NADPH + H+ (R11763, EC 1.1.1.153). Catalysed by sepiapterin reductase: sprb, spra.
Tetrahydrobiopterin <=> 7,8-Dihydrobiopterin. Tetrahydrobiopterin + NADP+ <=> 7,8-Dihydrobiopterin + NADPH + H+ (R11765, EC 1.5.1.3). Catalysed by dihydrofolate reductase: dhfr, zgc:153031.
Naringenin <=> Naringenin 7-O-beta-D-glucoside. Naringenin 7-O-beta-D-glucoside + H2O <=> Naringenin + beta-D-Glucose (R13081, EC 3.2.1.21). Catalysed by beta-glucosidase: gba3.
N-Acetylneuraminate <=> N-Acetyl-D-mannosamine. N-Acetylneuraminate <=> N-Acetyl-D-mannosamine + Pyruvate (R01811, EC 4.1.3.3). Catalysed by N-acetylneuraminate lyase: npl (130086159).
Tyramine <=> 4-Hydroxyphenylacetaldehyde. Tyramine + H2O + Oxygen <=> 4-Hydroxyphenylacetaldehyde + Ammonia + Hydrogen peroxide (R02382, EC 1.4.3.21, 1.4.3.4). Catalysed by monoamine oxidase: maoa, si:ch211-127i16.2; primary-amine oxidase: aoc2.
Very-long-chain acyl-CoA <=> Very-long-chain trans-2,3-dehydroacyl-CoA. Very-long-chain acyl-CoA + NADP+ <=> Very-long-chain trans-2,3-dehydroacyl-CoA + NADPH + H+ (R10828, EC 1.3.1.93). Catalysed by very-long-chain enoyl-CoA reductase: tecra (130069042), tecrl2a (130083795), tecrl2b (130089589).
1,3-Diaminopropane <=> 3-Aminopropanal. 1,3-Diaminopropane + Oxygen + H2O <=> 3-Aminopropanal + Ammonia + Hydrogen peroxide (R03139, EC 1.4.3.21). Catalysed by primary-amine oxidase: aoc2.
(S)-4-Hydroxymandelonitrile <=> Dhurrin. Dhurrin + H2O <=> (S)-4-Hydroxymandelonitrile + beta-D-Glucose (R10035, EC 3.2.1.21). Catalysed by beta-glucosidase: gba3.
Sphinganine <=> Sphinganine 1-phosphate. ATP + Sphinganine <=> ADP + Sphinganine 1-phosphate (R02976, EC 2.7.1.91). Catalysed by sphingosine kinase: 130078002, sphk2.
Sphinganine 1-phosphate <=> Ethanolamine phosphate. Sphinganine 1-phosphate <=> Ethanolamine phosphate + Hexadecanal (R02464, EC 4.1.2.27). Catalysed by sphinganine-1-phosphate aldolase: sgpl1.
Ethanolamine phosphate <=> Acetaldehyde. Ethanolamine phosphate + H2O <=> Acetaldehyde + Ammonia + Orthophosphate (R00748, EC 4.2.3.2). Catalysed by ethanolamine-phosphate phospho-lyase: etnppl (130077183).
Sphinganine <=> Dihydroceramide. Dihydroceramide + H2O <=> Fatty acid + Sphinganine (R06518, EC 3.5.1.23). Catalysed by dihydroceramidase: acer3 (130078796); acid ceramidase: asah1a, asah1b; neutral ceramidase: asah2.
Sphinganine <=> Sphinganine 1-phosphate. Sphinganine 1-phosphate + H2O <=> Sphinganine + Orthophosphate (R06520, EC 3.1.3.4). Catalysed by phospholipid phosphatase: ppap2d, plpp1b, plpp1a, plpp2b, plpp3, plpp2a; sphingosine-1-phosphate phosphatase 1: sgpp1b (130088231), sgpp1a (130097560); sphingosine-1-phosphate phosphotase 2: sgpp2 (130073152).
Phytosphingosine <=> Phytoceramide. Phytoceramide + H2O <=> Fatty acid + Phytosphingosine (R06528, EC 3.5.1.23). Catalysed by acid ceramidase: asah1a, asah1b; neutral ceramidase: asah2.
N-Acylsphingosine <=> Ceramide 1-phosphate. ATP + N-Acylsphingosine <=> ADP + Ceramide 1-phosphate (R01495, EC 2.7.1.138). Catalysed by ceramide kinase: zgc:158263 (130073168), cerk (130092511).
N-Acylsphingosine <=> Sphingosine. Acyl-CoA + Sphingosine <=> CoA + N-Acylsphingosine (R01496, EC 2.3.1.291, 2.3.1.297, 2.3.1.298, 2.3.1.299). Catalysed by sphingoid base N-stearoyltransferase: cers1; sphingoid base N-palmitoyltransferase: cers5, cers6; very-long-chain ceramide synthase: cers4b, cers4a, cers2b, cers2a; very-long-chain ceramide synthase / ultra-long-chain ceramide synthase: cers3b, cers3a.
Sphingosine <=> Psychosine. UDP-alpha-D-galactose + Sphingosine <=> UDP + Psychosine (R01928, EC 2.4.1.47). Catalysed by ceramide galactosyltransferase: ugt8.
Sphingosine <=> Sphingosine 1-phosphate. Sphingosine 1-phosphate + H2O <=> Sphingosine + Orthophosphate (R06521, EC 3.1.3.4). Catalysed by phospholipid phosphatase: ppap2d, plpp1b, plpp1a, plpp2b, plpp3, plpp2a; sphingosine-1-phosphate phosphatase 1: sgpp1b, sgpp1a; sphingosine-1-phosphate phosphotase 2: sgpp2.
Sphingosine <=> Psychosine. Psychosine + H2O <=> D-Galactose + Sphingosine (R13179, EC 3.2.1.46). Catalysed by galactosylceramidase: galcb (130070582), galca (130096012).
N-Acylsphingosine <=> Glucosylceramide. Glucosylceramide + H2O <=> D-Glucose + N-Acylsphingosine (R01498, EC 3.2.1.45). Catalysed by non-lysosomal glucosylceramidase: gba2 (130102593).
N-Acylsphingosine <=> Sphingomyelin. Sphingomyelin + H2O <=> N-Acylsphingosine + Choline phosphate (R02541, EC 3.1.4.12). Catalysed by sphingomyelin phosphodiesterase: smpd1 (130082858); sphingomyelin phosphodiesterase 2: smpd2a (130072937), smpd2b (130104079); sphingomyelin phosphodiesterase 3: smpd3 (130085204), smpd5 (130091524); sphingomyelin phosphodiesterase 4: smpd4 (130102247); ectonucleotide pyrophosphatase/phosphodiesterase family member 7: 130075816, zgc:153896 (130091809), 130102838.
N-Acylsphingosine <=> Galactosylceramide. Galactosylceramide + H2O <=> D-Galactose + N-Acylsphingosine (R03617, EC 3.2.1.46). Catalysed by galactosylceramidase: galcb, galca.
Galactosylceramide <=> GM4. Galactosylceramide + N-Acetylneuraminate <=> GM4 + H2O (R04018, EC 3.2.1.18). Catalysed by sialidase-1: 130087762, neu1 (130087936); sialidase-2/3/4: neu3.1 (130096471), 130096550, neu4 (130097664), 130099514.
Galactosylceramide <=> Sulfatide. Sulfatide + H2O <=> Galactosylceramide + Sulfate (R04856, EC 3.1.6.8). Catalysed by arylsulfatase A: arsa (130085429).
N-Acylsphingosine <=> Ceramide 1-phosphate. Ceramide 1-phosphate + H2O <=> N-Acylsphingosine + Orthophosphate (R06522, EC 3.1.3.4). Catalysed by phospholipid phosphatase: ppap2d, plpp1b, plpp1a, plpp2b, plpp3, plpp2a; sphingosine-1-phosphate phosphatase 1: sgpp1b, sgpp1a; sphingosine-1-phosphate phosphotase 2: sgpp2.
N-Acylsphingosine <=> Sphingomyelin. N-Acylsphingosine + Phosphatidylcholine <=> Sphingomyelin + 1,2-Diacyl-sn-glycerol (R08969, EC 2.7.8.27). Catalysed by sphingomyelin synthase / ceramide phosphoethanolamine synthase / phosphatidylethanolamine phospholipase C: sgms1b (130080536), sgms2a (130087326), sgms1a (130097453).
S-(Hydroxymethyl)glutathione <=> S-Formylglutathione. S-(Hydroxymethyl)glutathione + NAD+ <=> S-Formylglutathione + NADH + H+ (R06983, EC 1.1.1.284). Catalysed by S-(hydroxymethyl)glutathione dehydrogenase / alcohol dehydrogenase: adh5, 130095155, 130102906, 130102918.
S-Formylglutathione <=> Formate. S-Formylglutathione + H2O <=> Formate + Glutathione (R00527, EC 3.1.2.12). Catalysed by S-formylglutathione hydrolase: esd (130085947).
(GlcNAc)2 (Man)5 (Asn)1 <=> (GlcNAc)3 (Man)5 (Asn)1. UDP-N-acetyl-D-glucosamine + G00012 <=> UDP + G00013 (R05983, EC 2.4.1.101). Catalysed by alpha-1,3-mannosyl-glycoprotein beta-1,2-N-acetylglucosaminyltransferase: mgat1b (130087923), mgat1a (130104337).
(GalNAc)2 (GlcA)1 (S)2 <=> DWA-2. G12336 + H2O <=> DWA-2 + N-Acetylgalactosamine 4-sulfate (R07825, EC 3.2.1.35). Catalysed by hyaluronoglucosaminidase: hyal2b, si:dkey-72l14.3, hyal3, hyal2a, hyal1, hyal6, hyal4, spam1.
Molybdoenzyme molybdenum cofactor <=> Thio-molybdenum cofactor. Molybdoenzyme molybdenum cofactor + L-Cysteine + Reduced acceptor + H+ <=> Thio-molybdenum cofactor + L-Alanine + H2O + Acceptor (R11583, EC 2.8.1.9). Catalysed by molybdenum cofactor sulfurtransferase: mocos (130083126).
Dopamine <=> 3,4-Dihydroxyphenylacetaldehyde. Dopamine + H2O + Oxygen <=> 3,4-Dihydroxyphenylacetaldehyde + Ammonia + Hydrogen peroxide (R04300, EC 1.4.3.21, 1.4.3.4). Catalysed by monoamine oxidase: maoa, si:ch211-127i16.2; primary-amine oxidase: aoc2.
Dopamine <=> 3-Methoxytyramine. S-Adenosyl-L-methionine + Dopamine <=> S-Adenosyl-L-homocysteine + 3-Methoxytyramine (R04301, EC 2.1.1.6). Catalysed by catechol O-methyltransferase: 130076449, tomt (130085492), comtb (130085541), comta (130099567).
3-Methoxytyramine <=> 3-Methoxy-4-hydroxyphenylacetaldehyde. 3-Methoxytyramine + H2O + Oxygen <=> 3-Methoxy-4-hydroxyphenylacetaldehyde + Hydrogen peroxide + Ammonia (R04890, EC 1.4.3.4). Catalysed by monoamine oxidase: maoa, si:ch211-127i16.2.
3-Methoxy-4-hydroxyphenylacetaldehyde <=> Homovanillate. 3-Methoxy-4-hydroxyphenylacetaldehyde + NAD+ + H2O <=> Homovanillate + NADH + H+ (R04888, EC 1.2.1.5). Catalysed by aldehyde dehydrogenase (NAD(P)+): aldh3b1, aldh3b4.
Homovanillate <=> 3,4-Dihydroxyphenylacetate. S-Adenosyl-L-methionine + 3,4-Dihydroxyphenylacetate <=> S-Adenosyl-L-homocysteine + Homovanillate (R03304, EC 2.1.1.6). Catalysed by catechol O-methyltransferase: 130076449, tomt, comtb, comta.
3-Methoxy-4-hydroxyphenylacetaldehyde <=> Homovanillate. 3-Methoxy-4-hydroxyphenylacetaldehyde + NADP+ + H2O <=> Homovanillate + NADPH + H+ (R04889, EC 1.2.1.5). Catalysed by aldehyde dehydrogenase (NAD(P)+): aldh3b1, aldh3b4.
gamma-L-Glutamyl-L-cysteine <=> 5-Oxoproline + L-Cysteine (R02743, EC 4.3.2.9). Catalysed by gamma-glutamylcyclotransferase: ggcta (130078424), ggctb (130091533).
5-Oxoproline <=> L-Glutamate. ATP + 5-Oxoproline + 2 H2O <=> ADP + Orthophosphate + L-Glutamate (R00251, EC 3.5.2.9). Catalysed by 5-oxoprolinase (ATP-hydrolysing): oplah (130087382).
Propanoate <=> Propanoyl-CoA. ATP + Propanoate + CoA <=> AMP + Diphosphate + Propanoyl-CoA (R00925, EC 6.2.1.1, 6.2.1.17). Catalysed by acetyl-CoA synthetase: acss1, acss2, acss2l; propionyl-CoA synthetase: acss3 (130082653).
D-Tagatose 6-phosphate <=> D-Tagatose 1,6-bisphosphate. D-Tagatose 6-phosphate + ATP <=> D-Tagatose 1,6-bisphosphate + ADP (R03236, EC 2.7.1.11). Catalysed by 6-phosphofructokinase 1: pfkma, 130078642, pfkpa, pfkpb, pfkmb, pfkla.
D-Tagatose 6-phosphate <=> D-Tagatose 1,6-bisphosphate. CTP + D-Tagatose 6-phosphate <=> CDP + D-Tagatose 1,6-bisphosphate (R03237, EC 2.7.1.11). Catalysed by 6-phosphofructokinase 1: pfkma, 130078642, pfkpa, pfkpb, pfkmb, pfkla.
D-Tagatose 6-phosphate <=> D-Tagatose 1,6-bisphosphate. UTP + D-Tagatose 6-phosphate <=> UDP + D-Tagatose 1,6-bisphosphate (R03238, EC 2.7.1.11). Catalysed by 6-phosphofructokinase 1: pfkma, 130078642, pfkpa, pfkpb, pfkmb, pfkla.
D-Tagatose 6-phosphate <=> D-Tagatose 1,6-bisphosphate. ITP + D-Tagatose 6-phosphate <=> IDP + D-Tagatose 1,6-bisphosphate (R03239, EC 2.7.1.11). Catalysed by 6-phosphofructokinase 1: pfkma, 130078642, pfkpa, pfkpb, pfkmb, pfkla.
D-myo-Inositol 1,4,5-trisphosphate <=> 1D-myo-Inositol 1,4-bisphosphate. D-myo-Inositol 1,4,5-trisphosphate + H2O <=> 1D-myo-Inositol 1,4-bisphosphate + Orthophosphate (R03394, EC 3.1.3.56). Catalysed by inositol polyphosphate 5-phosphatase INPP5A: inpp5l; inositol polyphosphate 5-phosphatase INPP5J/K: inpp5jb, inpp5kb, inpp5ja, inpp5ka.
1D-myo-Inositol 1,4-bisphosphate <=> myo-Inositol 4-phosphate. 1D-myo-Inositol 1,4-bisphosphate + H2O <=> myo-Inositol 4-phosphate + Orthophosphate (R03393, EC 3.1.3.57). Catalysed by inositol polyphosphate 1-phosphatase: inpp1.
myo-Inositol 4-phosphate <=> myo-Inositol. myo-Inositol 4-phosphate + H2O <=> myo-Inositol + Orthophosphate (R01186, EC 3.1.3.25). Catalysed by myo-inositol-1(or 4)-monophosphatase: impa1, impa2.
D-myo-Inositol 1,4,5-trisphosphate <=> 1D-myo-Inositol 1,3,4,5-tetrakisphosphate. 1D-myo-Inositol 1,3,4,5-tetrakisphosphate + H2O <=> D-myo-Inositol 1,4,5-trisphosphate + Orthophosphate (R03434, EC 3.1.3.62). Catalysed by multiple inositol-polyphosphate phosphatase / 2,3-bisphosphoglycerate 3-phosphatase: minpp1b, minpp1a.
1D-myo-Inositol 1,3,4,5-tetrakisphosphate <=> 1D-myo-Inositol 1,3,4-trisphosphate. ATP + 1D-myo-Inositol 1,3,4-trisphosphate <=> ADP + 1D-myo-Inositol 1,3,4,5-tetrakisphosphate (R03428, EC 2.7.1.159). Catalysed by inositol-1,3,4-trisphosphate 5/6-kinase / inositol-tetrakisphosphate 1-kinase: itpk1b, itpk1a.
D-myo-Inositol 1,4,5-trisphosphate <=> 1D-myo-Inositol 1,4,5,6-tetrakisphosphate. ATP + D-myo-Inositol 1,4,5-trisphosphate <=> ADP + 1D-myo-Inositol 1,4,5,6-tetrakisphosphate (R05800, EC 2.7.1.151). Catalysed by inositol-polyphosphate multikinase: ipmkb, ipmka.
1D-myo-Inositol 1,4,5,6-tetrakisphosphate <=> 1D-myo-Inositol 1,3,4,5,6-pentakisphosphate. ATP + 1D-myo-Inositol 1,4,5,6-tetrakisphosphate <=> ADP + 1D-myo-Inositol 1,3,4,5,6-pentakisphosphate (R05801, EC 2.7.1.151). Catalysed by inositol-polyphosphate multikinase: ipmkb, ipmka.
Putrescine <=> 4-Aminobutyraldehyde. Putrescine + Oxygen + H2O <=> 4-Aminobutyraldehyde + Ammonia + Hydrogen peroxide (R01151, EC 1.4.3.22). Catalysed by diamine oxidase: aoc1.
4-Aminobutyraldehyde <=> 4-Aminobutanoate. 4-Aminobutyraldehyde + NADP+ + H2O <=> 4-Aminobutanoate + NADPH + H+ (R01986, EC 1.2.1.3). Catalysed by aldehyde dehydrogenase (NAD+): 130069090, aldh3a2b, aldh3a1, aldh3a2a, aldh16a1; aldehyde dehydrogenase family 9 member A1: aldh9a1a.1, aldh9a1b; aldehyde dehydrogenase family 7 member A1: aldh7a1.
4-Aminobutyraldehyde <=> 4-Aminobutanoate. 4-Aminobutyraldehyde + NAD+ + H2O <=> 4-Aminobutanoate + NADH + H+ (R02549, EC 1.2.1.3). Catalysed by aldehyde dehydrogenase (NAD+): 130069090, aldh3a2b, aldh3a1, aldh3a2a, aldh16a1; aldehyde dehydrogenase family 9 member A1: aldh9a1a.1, aldh9a1b; aldehyde dehydrogenase family 7 member A1: aldh7a1.
N-Methylputrescine <=> 1-Methylpyrrolinium. N-Methylputrescine + Oxygen + H+ <=> 1-Methylpyrrolinium + Hydrogen peroxide + Ammonia (R04027, EC 1.4.3.21). Catalysed by primary-amine oxidase: aoc2.
Putrescine <=> N-Acetylputrescine. Acetyl-CoA + Putrescine <=> CoA + N-Acetylputrescine (R01154, EC 2.3.1.57). Catalysed by diamine N-acetyltransferase: sat2b (130071117), 130077579, 130078702, sat1a.1 (130078705), sat1b (130083897), sat2a.1 (130103388).
Spermidine <=> Spermine. S-Adenosylmethioninamine + Spermidine <=> 5'-Methylthioadenosine + Spermine (R02869, EC 2.5.1.22). Catalysed by spermine synthase: sms (130072143).
5-Hydroxy-L-tryptophan <=> 5-Hydroxy-N-formylkynurenine. 5-Hydroxy-L-tryptophan + Oxygen <=> 5-Hydroxy-N-formylkynurenine (R02702, EC 1.13.11.52). Catalysed by indoleamine 2,3-dioxygenase: ido1.
5-Hydroxy-N-formylkynurenine <=> 5-Hydroxykynurenine. 5-Hydroxy-N-formylkynurenine + H2O <=> 5-Hydroxykynurenine + Formate (R04911, EC 3.5.1.9). Catalysed by arylformamidase: afmid.
L-Noradrenaline <=> 3,4-Dihydroxymandelaldehyde. L-Noradrenaline + H2O + Oxygen <=> 3,4-Dihydroxymandelaldehyde + Ammonia + Hydrogen peroxide (R02532, EC 1.4.3.4). Catalysed by monoamine oxidase: maoa, si:ch211-127i16.2.
3,4-Dihydroxymandelaldehyde <=> L-Adrenaline. L-Adrenaline + H2O + Oxygen <=> 3,4-Dihydroxymandelaldehyde + Methylamine + Hydrogen peroxide (R02919, EC 1.4.3.4). Catalysed by monoamine oxidase: maoa, si:ch211-127i16.2.
L-Adrenaline <=> L-Metanephrine. S-Adenosyl-L-methionine + L-Adrenaline <=> S-Adenosyl-L-homocysteine + L-Metanephrine (R02920, EC 2.1.1.6). Catalysed by catechol O-methyltransferase: 130076449, tomt, comtb, comta.
L-Metanephrine <=> 3-Methoxy-4-hydroxyphenylglycolaldehyde. L-Metanephrine + H2O + Oxygen <=> 3-Methoxy-4-hydroxyphenylglycolaldehyde + Hydrogen peroxide + Methylamine (R04894, EC 1.4.3.4). Catalysed by monoamine oxidase: maoa, si:ch211-127i16.2.
3-Methoxy-4-hydroxyphenylglycolaldehyde <=> 3-Methoxy-4-hydroxymandelate. 3-Methoxy-4-hydroxyphenylglycolaldehyde + NAD+ + H2O <=> 3-Methoxy-4-hydroxymandelate + NADH + H+ (R04891, EC 1.2.1.5). Catalysed by aldehyde dehydrogenase (NAD(P)+): aldh3b1, aldh3b4.
3-Methoxy-4-hydroxyphenylglycolaldehyde <=> 3-Methoxy-4-hydroxymandelate. 3-Methoxy-4-hydroxyphenylglycolaldehyde + NADP+ + H2O <=> 3-Methoxy-4-hydroxymandelate + NADPH + H+ (R04892, EC 1.2.1.5). Catalysed by aldehyde dehydrogenase (NAD(P)+): aldh3b1, aldh3b4.
3,4-Dihydroxymandelaldehyde <=> 3,4-Dihydroxyphenylethyleneglycol. 3,4-Dihydroxyphenylethyleneglycol + NAD+ <=> 3,4-Dihydroxymandelaldehyde + NADH + H+ (R04880, EC 1.1.1.1). Catalysed by S-(hydroxymethyl)glutathione dehydrogenase / alcohol dehydrogenase: adh5, 130095155, 130102906, 130102918.
3,4-Dihydroxyphenylethyleneglycol <=> 3-Methoxy-4-hydroxyphenylethyleneglycol. S-Adenosyl-L-methionine + 3,4-Dihydroxyphenylethyleneglycol <=> S-Adenosyl-L-homocysteine + 3-Methoxy-4-hydroxyphenylethyleneglycol (R04881, EC 2.1.1.6). Catalysed by catechol O-methyltransferase: 130076449, tomt, comtb, comta.
